A KEGG organism pathway
Organism: Corynebacterium glutamicum SCgG2 (Prokaryotes > Bacteria > Actinomycetota > Corynebacterium)
Genes are placed on KEGG's reference pathway by orthology. The organism may not use every step.

Reactions:
  UDP-N-acetyl-alpha-D-glucosamine => UDP-N-acetyl-3-(1-carboxyvinyl)-D-glucosamine. Phosphoenolpyruvate + UDP-N-acetyl-alpha-D-glucosamine <=> UDP-N-acetyl-3-(1-carboxyvinyl)-D-glucosamine + Orthophosphate (R00660, EC 2.5.1.7). Catalysed by UDP-N-acetylglucosamine 1-carboxyvinyltransferase: C629_12560.
  UDP-N-acetyl-3-(1-carboxyvinyl)-D-glucosamine => UDP-N-acetylmuramate. UDP-N-acetylmuramate + NAD+ <=> UDP-N-acetyl-3-(1-carboxyvinyl)-D-glucosamine + NADH + H+ (R03191, EC 1.3.1.98). Catalysed by UDP-N-acetylmuramate dehydrogenase: murB (C629_02355).
  UDP-N-acetylmuramate => UDP-N-acetylmuramoyl-L-alanine. ATP + UDP-N-acetylmuramate + L-Alanine <=> ADP + Orthophosphate + UDP-N-acetylmuramoyl-L-alanine (R03193, EC 6.3.2.8). Catalysed by UDP-N-acetylmuramate--alanine ligase: murC (C629_10450).
  UDP-N-acetylmuramoyl-L-alanine => UDP-N-acetylmuramoyl-L-alanyl-D-glutamate. ATP + UDP-N-acetylmuramoyl-L-alanine + D-Glutamate <=> ADP + Orthophosphate + UDP-N-acetylmuramoyl-L-alanyl-D-glutamate (R02783, EC 6.3.2.9). Catalysed by UDP-N-acetylmuramoylalanine--D-glutamate ligase: murD (C629_10465).
  UDP-N-acetylmuramoyl-L-alanyl-gamma-D-glutamyl-L-lysine + D-Alanyl-D-alanine => UDPMurNAc(oyl-L-Ala-D-gamma-Glu-L-Lys-D-Ala-D-Ala). ATP + UDP-N-acetylmuramoyl-L-alanyl-gamma-D-glutamyl-L-lysine + D-Alanyl-D-alanine <=> ADP + Orthophosphate + UDPMurNAc(oyl-L-Ala-D-gamma-Glu-L-Lys-D-Ala-D-Ala) (R04573, EC 6.3.2.10). Catalysed by UDP-N-acetylmuramoyl-tripeptide--D-alanyl-D-alanine ligase: C629_10475.
  UDPMurNAc(oyl-L-Ala-D-gamma-Glu-L-Lys-D-Ala-D-Ala) + di-trans,poly-cis-Undecaprenyl phosphate => MurAc(oyl-L-Ala-D-gamma-Glu-L-Lys-D-Ala-D-Ala)-diphospho-undecaprenol. UDPMurNAc(oyl-L-Ala-D-gamma-Glu-L-Lys-D-Ala-D-Ala) + di-trans,poly-cis-Undecaprenyl phosphate <=> UMP + MurAc(oyl-L-Ala-D-gamma-Glu-L-Lys-D-Ala-D-Ala)-diphospho-undecaprenol (R05629, EC 2.7.8.13). Catalysed by phospho-N-acetylmuramoyl-pentapeptide-transferase: mraY (C629_10470).
  MurAc(oyl-L-Ala-D-gamma-Glu-L-Lys-D-Ala-D-Ala)-diphospho-undecaprenol => Undecaprenyl-diphospho-N-acetylmuramoyl-(N-acetylglucosamine)-L-alanyl-gamma-D-glutamyl-L-lysyl-D-alanyl-D-alanine. MurAc(oyl-L-Ala-D-gamma-Glu-L-Lys-D-Ala-D-Ala)-diphospho-undecaprenol + UDP-N-acetyl-alpha-D-glucosamine <=> Undecaprenyl-diphospho-N-acetylmuramoyl-(N-acetylglucosamine)-L-alanyl-gamma-D-glutamyl-L-lysyl-D-alanyl-D-alanine + UDP (R05662, EC 2.4.1.227). Catalysed by UDP-N-acetylglucosamine--N-acetylmuramyl-(pentapeptide) pyrophosphoryl-undecaprenol N-acetylglucosamine transferase: murG (C629_10455).
  Undecaprenyl-diphospho-N-acetylmuramoyl-(N-acetylglucosamine)-L-alanyl-gamma-D-glutamyl-L-lysyl-D-alanyl-D-alanine => Undecaprenyl-diphospho-N-acetylmuramoyl-(N-acetylglucosamine)-L-alanyl-D-isoglutaminyl-L-lysyl-D-alanyl-D-alanine. ATP + Undecaprenyl-diphospho-N-acetylmuramoyl-(N-acetylglucosamine)-L-alanyl-gamma-D-glutamyl-L-lysyl-D-alanyl-D-alanine + Ammonia <=> ADP + Orthophosphate + Undecaprenyl-diphospho-N-acetylmuramoyl-(N-acetylglucosamine)-L-alanyl-D-isoglutaminyl-L-lysyl-D-alanyl-D-alanine (R05030, EC 6.3.5.13). Catalysed by lipid II isoglutaminyl synthase (glutamine-hydrolysing): C629_01560; lipid II isoglutaminyl synthase (glutamine-hydrolysing): C629_01565.
  UDP-N-acetylmuramoyl-L-alanyl-D-glutamate => UDP-N-acetylmuramoyl-L-alanyl-gamma-D-glutamyl-meso-2,6-diaminopimelate. ATP + UDP-N-acetylmuramoyl-L-alanyl-D-glutamate + meso-2,6-Diaminoheptanedioate <=> ADP + Orthophosphate + UDP-N-acetylmuramoyl-L-alanyl-gamma-D-glutamyl-meso-2,6-diaminopimelate (R02788, EC 6.3.2.13). Catalysed by UDP-N-acetylmuramoyl-L-alanyl-D-glutamate--2,6-diaminopimelate ligase: murE (C629_10480).
  UDP-N-acetylmuramoyl-L-alanyl-gamma-D-glutamyl-meso-2,6-diaminopimelate + D-Alanyl-D-alanine => UDP-N-acetylmuramoyl-L-alanyl-D-glutamyl-6-carboxy-L-lysyl-D-alanyl-D-alanine. ATP + UDP-N-acetylmuramoyl-L-alanyl-gamma-D-glutamyl-meso-2,6-diaminopimelate + D-Alanyl-D-alanine <=> ADP + Orthophosphate + UDP-N-acetylmuramoyl-L-alanyl-D-glutamyl-6-carboxy-L-lysyl-D-alanyl-D-alanine (R04617, EC 6.3.2.10). Catalysed by UDP-N-acetylmuramoyl-tripeptide--D-alanyl-D-alanine ligase: C629_10475.
  UDP-N-acetylmuramoyl-L-alanyl-D-glutamyl-6-carboxy-L-lysyl-D-alanyl-D-alanine + di-trans,poly-cis-Undecaprenyl phosphate => Undecaprenyl-diphospho-N-acetylmuramoyl-L-alanyl-D-glutamyl-meso-2,6-diaminopimeloyl-D-alanyl-D-alanine. UDP-N-acetylmuramoyl-L-alanyl-D-glutamyl-6-carboxy-L-lysyl-D-alanyl-D-alanine + di-trans,poly-cis-Undecaprenyl phosphate <=> UMP + Undecaprenyl-diphospho-N-acetylmuramoyl-L-alanyl-D-glutamyl-meso-2,6-diaminopimeloyl-D-alanyl-D-alanine (R05630, EC 2.7.8.13). Catalysed by phospho-N-acetylmuramoyl-pentapeptide-transferase: mraY.
  Undecaprenyl-diphospho-N-acetylmuramoyl-L-alanyl-D-glutamyl-meso-2,6-diaminopimeloyl-D-alanyl-D-alanine => Undecaprenyl-diphospho-N-acetylmuramoyl-(N-acetylglucosamine)-L-alanyl-D-glutamyl-meso-2,6-diaminopimeloyl-D-alanyl-D-alanine. Undecaprenyl-diphospho-N-acetylmuramoyl-L-alanyl-D-glutamyl-meso-2,6-diaminopimeloyl-D-alanyl-D-alanine + UDP-N-acetyl-alpha-D-glucosamine <=> Undecaprenyl-diphospho-N-acetylmuramoyl-(N-acetylglucosamine)-L-alanyl-D-glutamyl-meso-2,6-diaminopimeloyl-D-alanyl-D-alanine + UDP (R05032, EC 2.4.1.227). Catalysed by UDP-N-acetylglucosamine--N-acetylmuramyl-(pentapeptide) pyrophosphoryl-undecaprenol N-acetylglucosamine transferase: murG.
  UDP-N-acetyl-3-(1-carboxyvinyl)-D-glucosamine => UDP-N-acetylmuramate. UDP-N-acetylmuramate + NADP+ <=> UDP-N-acetyl-3-(1-carboxyvinyl)-D-glucosamine + NADPH + H+ (R03192, EC 1.3.1.98). Catalysed by UDP-N-acetylmuramate dehydrogenase: murB.
  D-Alanine <=> D-Alanyl-D-alanine. ATP + 2 D-Alanine <=> ADP + Orthophosphate + D-Alanyl-D-alanine (R01150, EC 6.3.2.4). Catalysed by D-alanine-D-alanine ligase: ddl (C629_07410).
  trans,trans-Farnesyl diphosphate => di-trans,poly-cis-Undecaprenyl diphosphate. trans,trans-Farnesyl diphosphate + 8 Isopentenyl diphosphate <=> di-trans,poly-cis-Undecaprenyl diphosphate + 8 Diphosphate (R06447, EC 2.5.1.31). Catalysed by undecaprenyl diphosphate synthase: C629_11040.
  di-trans,poly-cis-Undecaprenyl diphosphate => di-trans,poly-cis-Undecaprenyl phosphate. di-trans,poly-cis-Undecaprenyl diphosphate + H2O <=> di-trans,poly-cis-Undecaprenyl phosphate + Orthophosphate (R05627, EC 3.6.1.27). Catalysed by undecaprenyl-diphosphatase: C629_08390; undecaprenyl-diphosphatase: C629_14150.

Other genes on the map:
  C629_10485: hypothetical protein [K03587; EC 3.4.16.4]
  C629_00295: D-alanyl-D-alanine carboxypeptidase [K05364]
  C629_04220: D-alanyl-D-alanine carboxypeptidase [K07258; EC 3.4.16.4]
  C629_13255: D-alanyl-D-alanine carboxypeptidase [K07259; EC 3.4.16.4, 3.4.21.-]

This pathway is Peptidoglycan biosynthesis - Corynebacterium glutamicum SCgG2.
KEGG pathway cgg00550
Class: Metabolism > Glycan biosynthesis and metabolism
